One subsystem of Generated by homology with MetaCyc database (JunGeng/Microbiota-D3), a genome-scale metabolic model of Blautia obeum ATCC 29174: 3 reactions and 2 genes.

reaction | equation | compartment | EC | gene rule | PMID
dTDP kinase | ATP + dTDP -> ADP + dTTP | system | 2.7.4.6 | WP_005428547.1 | -
dCDP kinase | ATP + dCDP -> ADP + dCTP | system | 2.7.4.6 | WP_005428547.1 | -
dTMP synthase;thymidylate synthase;5,10-methylenetetrahydrofolate:dUMP C-methyltransferase | dUMP + (-)CH2H4folate -> DIHYDROFOLATE-GLU-N + dTMP | system | 2.1.1.45 | thyA [WP_005427259.1] | -

Genes: WP_005428547.1, thyA

Subsystem: pyrimidine deoxyribonucleotides de novo biosynthesis IV